Lysine biosynthesis in Nocardia donostiensis
Subsystem of 1538463.5 (emmamglass/ProbioticsAndWomensHealth), a genome-scale metabolic model of Nocardia donostiensis. It holds 12 reactions and 33 genes.
The model file names no subsystems; reactions are grouped by the subsystem or pathway that their identifiers have in BiGG, VMH, KEGG or MetaCyc, so a group may be only a fragment of its pathway.
Identifiers like ncy:NOCYR_3750 are KEGG genes, often of other species, which seem to stand in for this genome's matching genes.

reaction | equation | compartment | EC | gene rule | PMID
(S)-2,3,4,5-tetrahydropyridine-2,6-dicarboxylate:NAD(P)+ oxidoreductase | tetrahydrodipicolinate + NAD <=> Dihydrodipicolinate + NADH + H+ | cytosol | 1.3.1.26 | ncy:NOCYR_3750 | -
(S)-2,3,4,5-tetrahydropyridine-2,6-dicarboxylate:NAD(P)+ oxidoreductase | NADP + tetrahydrodipicolinate <=> NADPH + H+ + Dihydrodipicolinate | cytosol | 1.3.1.26 | ncy:NOCYR_3750 | -
N6-(L-1,3-Dicarboxypropyl)-L-Lysine:Nad+ Oxidoreductase (L-Lysine-Forming) | Saccharopine + H2O + NAD <=> L-Lysine + NADH + 2-Oxoglutarate + H+ | cytosol | 1.5.1.7 | msm:MSMEG_4632 or mana:MAMMFC1_02826 | -
2-Aminoadipic Aminotransferase | 2-Oxoglutarate + L-2-Aminoadipate <=> L-Glutamate + 2-Oxoadipate | cytosol | 2.6.1.39 | ncy:NOCYR_1035 or pxl:BS614_18020 or tro:trd_0027 or dml:Dmul_28110 or acta:C1701_17190 or mas:Mahau_2250 or ctm:Cabther_A1999 | -
N-Succinyl-L-2,6-Diaminoheptanedioate:2-Oxoglutarate Amino-Transferase | 2-Oxoglutarate + N-Succinyl-L-2,6-diaminopimelate <=> N-Succinyl-L-2-amino-6-oxopimelate + L-Glutamate | cytosol | 2.6.1.17 | crd:CRES_0728 or noz:DMB37_24510 or nfr:ERS450000_02168 | -
Succinyl-Coa:2,3,4,5-Tetrahydropyridine-2,6-Dicarboxylate N-Succinyltransferase | H2O + Succinyl-CoA + tetrahydrodipicolinate <=> N-Succinyl-L-2-amino-6-oxopimelate + CoA | cytosol | 2.3.1.117 | slau:SLA_1436 or nfa:NFA_47420 | -
N-Succinyl-LL-2,6-diaminoheptanedioate amidohydrolase | N-Succinyl-L-2,6-diaminopimelate + H2O <=> LL-2,6-Diaminopimelate + Succinate | cytosol | 3.5.1.18 | hdf:AArcSl_0423 or ncy:NOCYR_4487 or acia:SE86_04935 | -
DAPE | LL-2,6-Diaminopimelate <=> meso-2,6-Diaminopimelate | cytosol | 5.1.1.7 | ncy:NOCYR_3708 | -
DAP-decarboxylase | H+ + meso-2,6-Diaminopimelate => CO2 + L-Lysine | cytosol | 4.1.1.20 | ncy:NOCYR_1119 or nbr:O3I_019895 or odi:ODI_R2449 or alo:CRK58265 or caer:CSV91_01285 or ncy:NOCYR_4657 | -
Udp-N-Acetylmuramoyl-L-Alanyl-D-Glutamate:(L)-Meso-2,6-Diaminoheptanedioate Gamma-Ligase (Adp-Forming) | ATP + meso-2,6-Diaminopimelate + UDP-N-acetylmuramoyl-L-alanyl-D-glutamate => UDP-N-acetylmuramoyl-L-alanyl-D-gamma-glutamyl-meso-2-6-diaminopimelate + ADP + Phosphate + H+ | cytosol | 6.3.2.13 | ncy:NOCYR_1869 | -
UDP-N-acetylmuramoyl-L-alanyl-D-glutamyl-meso-2,6-diaminopimeloyl-D-alanyl-D-alanine synthetase | Ala-Ala + UDP-N-acetylmuramoyl-L-alanyl-D-gamma-glutamyl-meso-2-6-diaminopimelate + ATP <=> UDP-N-acetylmuramoyl-L-alanyl-D-glutamyl-6-carboxy-L-lysyl-D-alanyl- D-alanine + ADP + Phosphate + H+ | cytosol | 6.3.2.10, 6.3.2.15 | ncy:NOCYR_1870 or dsf:UWK_01734 or halk:CUU95_12670 or hmo:HM1_1592 or upv:EJN92_15375 or nwr:E3U44_02045 | -
Acetyl-CoA:L-2,3,4,5-tetrahydrodipicolinate N2-acetyltransferase | H2O + Acetyl-CoA + tetrahydrodipicolinate <=> L-2-Acetamido-6-oxopimelate + CoA | cytosol | 2.3.1.89 | fsy:FsymDg_1057 | -

Genes: ncy:NOCYR_1035, pxl:BS614_18020, tro:trd_0027, dml:Dmul_28110, acta:C1701_17190, mas:Mahau_2250, ctm:Cabther_A1999, ncy:NOCYR_3750, ncy:NOCYR_1870, dsf:UWK_01734, halk:CUU95_12670, hmo:HM1_1592, upv:EJN92_15375, nwr:E3U44_02045, msm:MSMEG_4632, mana:MAMMFC1_02826, hdf:AArcSl_0423, ncy:NOCYR_4487, acia:SE86_04935, ncy:NOCYR_3708, ncy:NOCYR_1119, nbr:O3I_019895, odi:ODI_R2449, alo:CRK58265, caer:CSV91_01285, ncy:NOCYR_4657, crd:CRES_0728, noz:DMB37_24510, nfr:ERS450000_02168, fsy:FsymDg_1057, slau:SLA_1436, nfa:NFA_47420, ncy:NOCYR_1869